Organism: Fusobacterium nucleatum subsp. animalis 4_8
Category: Metabolite Pathway / Metabolic
Propagated by homology from SMP0000997

## Description
The biosynthesis of ubiquinol starts the interaction of 4-hydroxybenzoic acid interacting with an octaprenyl diphosphate. The former compound comes from the chorismate interacting with a chorismate lyase resulting in the release of a pyruvic acid and a 4-hydroxybenzoic acid. On the other hand, the latter compound, octaprenyl diphosphate is the result of a farnesyl pyrophosphate interacting with an isopentenyl pyrophosphate through an octaprenyl diphosphate synthase resulting in the release of a pyrophosphate and an octaprenyl diphosphate. The 4-hydroxybenzoic acid interacts with octaprenyl diphosphate through a 4-hydroxybenzoate octaprenyltransferase resulting in the release of a pyrophosphate and a 3-octaprenyl-4-hydroxybenzoate. The latter compound then interacts with a hydrogen ion through a 3-octaprenyl-4-hydroxybenzoate carboxy-lyase resulting in the release of a carbon dioxide and a 2-octaprenylphenol. The latter compound interacts with an oxygen molecule and a hydrogen ion through a NADPH driven 2-octaprenylphenol hydroxylase resulting in a NADP, a water molecule and a 2-octaprenyl-6-hydroxyphenol. The 2-octaprenyl-6-hydroxyphenol interacts with an S-adenosylmethionine through a bifunctional 3-demethylubiquinone-8 3-O-methyltransferase and 2-octaprenyl-6-hydroxyphenol methylase resulting in the release of a hydrogen ion, an s-adenosylhomocysteine and a 2-methoxy-6-(all-trans-octaprenyl)phenol. The latter compound then interacts with an oxygen molecule and a hydrogen ion through a NADPH driven 2-octaprenyl-6-methoxyphenol hydroxylase resulting in a NADP, a water molecule and a 2-methoxy-6-all trans-octaprenyl-2-methoxy-1,4-benzoquinol. The latter compound interacts with a S-adenosylmethionine through a bifunctional 2-octaprenyl-6-methoxy-1,4-benzoquinone methylase and S-adenosylmethionine:2-DMK methyltransferase resulting in a s-adenosylhomocysteine, a hydrogen ion and a 6-methoxy-3-methyl-2-all-trans-octaprenyl-1,4-benzoquinol. The 6-methoxy-3-methyl-2-all-trans-octaprenyl-1,4-benzoquinol. interacts with a reduced acceptor, an oxygen molecule through a 2-octaprenyl-3-methyl-6-methoxy-1,4-benzoquinone hydroxylase resulting in the release of a water molecule, an oxidized electron acceptor and a 3-demethylubiquinol-8. The latter compound then interacts with a S-adenosylmethionine through a bifunctional 3-demethylubiquinone-8 3-O-methyltransferase and 2-octaprenyl-6-hydroxyphenol methylase resulting in a hydrogen ion, a S-adenosylhomocysteine and a ubiquinol 8.

Pathway: Secondary Metabolites: Ubiquinol Biosynthesis (SMP0467371)